One subsystem of Diaphorobacter-nitroreducens (paromita98/RECONSTRUCTION-OF-GENOME-SCALE-METABOLIC-MODEL), a genome-scale metabolic model of Diaphorobacter nitroreducens: 7 reactions and 8 genes.

1. Ferrocytochrome-c:oxygen oxidoreductase, EC 1.9.3.1
   4 H+ + O2 + 4 Cytochrome c2+ → 2 H2O + 4 Cytochrome c3+  (cytosol)
   Genes: (NZ_CP016278_1_2137482_2136853 or NZ_CP016278_1_3944534_3945625) and (NZ_CP016278_1_2138941_2137544 or NZ_CP016278_1_3945733_3947292 or NZ_CP016278_1_521306_519336) and NZ_CP016278_1_3948390_3949202

2. fumarate reductase, EC 1.3.5.1
   Fumarate + Menaquinol 8 → Succinate + Menaquinone 8  (cytosol)
   Genes: NZ_CP016278_1_500539_499844

3. fumarate reductase complex (i.e. FRD, involved in anaerobic respiration, repressed in aerobic respiration), EC 1.3.5.1
   Succinate + Ubiquinone-8 → Fumarate + Ubiquinol-8  (cytosol)
   Genes: NZ_CP016278_1_500539_499844 or NZ_CP016278_1_502375_500573

4. fumarate reductase, EC 1.3.5.1
   Fumarate + 2-Demethylmenaquinol 8 → Succinate + 2-Demethylmenaquinone 8  (cytosol)
   Genes: NZ_CP016278_1_500539_499844

5. Succinic dehydrogenase, EC 1.3.5.1
   Succinate + Ubiquinone-6 → Fumarate + Ubiquinol-6  (cytosol)
   Genes: NZ_CP016278_1_500539_499844 or NZ_CP016278_1_502375_500573

6. succinate dehydrogenase (menaquinol 7:0 proton), EC 1.3.5.1
   Fumarate [cytosol] + mql7 [extracellular space] ⇌ Succinate [cytosol] + Menaquinone 7 [extracellular space]
   Genes: NZ_CP016278_1_500539_499844

7. succinate dehydrogenase (methylmenaquinol 7: 0proton), EC 1.3.5.1
   Fumarate [cytosol] + methymenaquinol 7 [extracellular space] → Succinate [cytosol] + methylmenaquinone 7 [extracellular space]
   Genes: NZ_CP016278_1_500539_499844

Genes: NZ_CP016278_1_2137482_2136853, NZ_CP016278_1_3944534_3945625, NZ_CP016278_1_2138941_2137544, NZ_CP016278_1_3945733_3947292, NZ_CP016278_1_521306_519336, NZ_CP016278_1_3948390_3949202, NZ_CP016278_1_500539_499844, NZ_CP016278_1_502375_500573

Subsystem: succinate to cytochrome c oxidase via plastocyanin